Valine, leucine and isoleucine degradation in Methylocystis parvus
Subsystem of Methylocystis_parvus (xinlia/BuildGEM), a genome-scale metabolic model of Methylocystis parvus. It holds 21 reactions and 17 genes.
The model file names no subsystems; reactions are grouped by the subsystem or pathway that their identifiers have in BiGG, VMH, KEGG or MetaCyc, so a group may be only a fragment of its pathway.

1. Propanoyl-CoA:carbon-dioxide ligase (ADP-forming), EC 6.4.1.3
   ATP + Propionyl-CoA + H2CO3 → ADP + Phosphate + H+ + D-methylmalonyl-CoA  (cytosol_0)
   Genes: 6666666.378008.peg.991

2. (2S,3S)-3-hydroxy-2-methylbutanoyl-CoA:NAD+ oxidoreductase, EC 1.1.1.178, 1.1.1.35
   NAD + 2-methyl-3-hydroxy-butyryl-CoA ⇌ NADH + H+ + 2-Methylacetoacetyl-CoA  (cytosol_0)
   Genes: 6666666.378008.peg.4118

3. acetyl CoA propanoyl CoA 2 C acetyltransferase, EC 2.3.1.16, 2.3.1.9
   Acetyl-CoA + Propionyl-CoA ⇌ CoA + 2-Methylacetoacetyl-CoA  (cytosol_0)
   Genes: 6666666.378008.peg.1956 or 6666666.378008.peg.4119 or 6666666.378008.peg.1956 or 6666666.378008.peg.4119

4. 2 methylpropanoyl CoA enzyme N6 dihydrolipoyllysine S 2 methylpropanoyltransferase, EC 2.3.1.168
   Dihydrolipoamide + Isobutyryl-CoA ⇌ CoA + S-(2-Methylpropionyl)-dihydrolipoamide  (cytosol_0)
   Genes: 6666666.378008.peg.4097

5. rxn07431, EC 1.2.4.4
   Lipoamide + 2-Methyl-1-hydroxypropyl-TPP ⇌ TPP + S-(2-Methylpropionyl)-dihydrolipoamide  (cytosol_0)
   Genes: 6666666.378008.peg.4096 or 6666666.378008.peg.4095

6. rxn07434, EC 1.2.4.4
   TPP + H+ + 3MOP → CO2 + 2-Methyl-1-hydroxybutyl-TPP  (cytosol_0)
   Genes: 6666666.378008.peg.4096 or 6666666.378008.peg.4095

7. rxn07435, EC 1.2.4.4
   Lipoamide + 2-Methyl-1-hydroxybutyl-TPP ⇌ TPP + S-(2-Methylbutanoyl)-dihydrolipoamide-E  (cytosol_0)
   Genes: 6666666.378008.peg.4096 or 6666666.378008.peg.4095

8. rxn07433, EC 1.2.4.4
   Lipoamide + 3-Methyl-1-hydroxybutyl-TPP ⇌ TPP + S-(3-Methylbutanoyl)-dihydrolipoamide-E  (cytosol_0)

9. rxn07430, EC 1.2.4.4
   TPP + H+ + 3-Methyl-2-oxobutanoate → CO2 + 2-Methyl-1-hydroxypropyl-TPP  (cytosol_0)
   Genes: 6666666.378008.peg.4096 or 6666666.378008.peg.4095

10. rxn07432, EC 1.2.4.4
   TPP + H+ + 4MOP → CO2 + 3-Methyl-1-hydroxybutyl-TPP  (cytosol_0)
   Genes: 6666666.378008.peg.4096 or 6666666.378008.peg.4095

11. 3 methylbutanoyl CoA enzyme N6 dihydrolipoyllysine S 3 methylbutanoyltransferase, EC 2.3.1.168
   Dihydrolipoamide + Isovaleryl-CoA ⇌ CoA + S-(3-Methylbutanoyl)-dihydrolipoamide-E  (cytosol_0)
   Genes: 6666666.378008.peg.4097

12. S 2 methylbutanoyl CoA enzyme N6 dihydrolipoyllysine S 2 methylbutanoyltransferase, EC 2.3.1.168
   Dihydrolipoamide + 2-Methylbutyryl-CoA ⇌ CoA + S-(2-Methylbutanoyl)-dihydrolipoamide-E  (cytosol_0)
   Genes: 6666666.378008.peg.4097

13. S 3 Hydroxy 3 methylglutaryl CoA hydro lyase trans 3 methylglutaconyl CoA forming, EC 4.2.1.18
   HMG-CoA ⇌ H2O + 3-Methylglutaconyl-CoA  (cytosol_0)
   Genes: 6666666.378008.peg.1961

14. L-Isoleucine:2-oxoglutarate aminotransferase, EC 2.6.1.42
   2-Oxoglutarate + L-Isoleucine ⇌ L-Glutamate + 3MOP  (cytosol_0)

15. L-Valine:2-oxoglutarate aminotransferase, EC 2.6.1.42, 2.6.1.6
   2-Oxoglutarate + L-Valine ⇌ L-Glutamate + 3-Methyl-2-oxobutanoate  (cytosol_0)
   Genes: 6666666.378008.peg.1616 or 6666666.378008.peg.3454 or 6666666.378008.peg.3368

16. L-Leucine:2-oxoglutarate aminotransferase, EC 2.6.1.42, 2.6.1.6, 2.6.1.67
   2-Oxoglutarate + L-Leucine ⇌ L-Glutamate + 4MOP  (cytosol_0)

17. (S)-3-Hydroxyisobutyryl-CoA hydro-lyase, EC 4.2.1.17
   H2O + Methacrylyl-CoA ⇌ (S)-3-Hydroxyisobutyryl-CoA  (cytosol_0)
   Genes: 6666666.378008.peg.144 or 6666666.378008.peg.4720 or 6666666.378008.peg.376 or 6666666.378008.peg.144 or 6666666.378008.peg.4720 or 6666666.378008.peg.376 or 6666666.378008.peg.144 or 6666666.378008.peg.4720 or 6666666.378008.peg.376

18. (S)-3-Hydroxyisobutyryl-CoA hydrolase, EC 3.1.2.4
   H2O + (S)-3-Hydroxyisobutyryl-CoA → CoA + H+ + 3-Hydroxyisobutyrate  (cytosol_0)
   Genes: 6666666.378008.peg.1957

19. (2S,3S)-3-Hydroxy-2-methylbutanoyl-CoA hydro-liase, EC 4.2.1.17
   2-methyl-3-hydroxy-butyryl-CoA ⇌ H2O + Tiglyl-CoA  (cytosol_0)

20. 3-Methylbutanoyl-CoA:(acceptor) 2,3-oxidoreductase, EC 1.3.8.4, 1.3.99.10, 1.3.99.3
   FADH2 + Dimethylacryloyl-CoA → FAD + H+ + Isovaleryl-CoA  (cytosol_0)

21. 3-Methylcrotonoyl-CoA:carbon-dioxide ligase (ADP-forming), EC 6.4.1.4
   ATP + H2CO3 + Dimethylacryloyl-CoA → ADP + Phosphate + H+ + 3-Methylglutaconyl-CoA  (cytosol_0)
   Genes: 6666666.378008.peg.1962 or 6666666.378008.peg.1960